Reactions with no subsystem in Lactobacillus ruminis (strain ATCC 27782 / RF3) (part 1 of 4)
Subsystem of Path2Models BMID000000142000, a genome-scale metabolic model of Lactobacillus ruminis (strain ATCC 27782 / RF3). It holds 484 reactions and 279 genes.

- H2O + cystathionine ⇌ homocysteine zwitterion + NH4(+) + pyruvate in the intracellular. Cystathionine L-homocysteine-lyase (deaminating) (EC 4.4.1.8), encoded by LRC_RS09010 [LRC_17430].
- N-acetylmuramoyl-L-alanyl-D-isoglutaminyl-N-(β-D-asparatyl)-L-lysyl-D-alanine-diphosphoundecaprenyl-N-acetylglucosamine + NH4(+) ⇌ N-acetylmuramoyl-L-alanyl-D-isoglutaminyl-N-(β-D-asparaginyl)-L-lysyl-D-alanine-diphosphoundecaprenyl-N-acetylglucosamine + H2O in the intracellular. MNXR21402_i, no gene assigned.
- H(+) + a peptidoglycan dimer (tetrapeptide) + Undecaprenyl diphosphate ⇌ 2 N-acetylmuramoyl-L-alanyl-D-isoglutaminyl-N-(β-D-asparaginyl)-L-lysyl-D-alanine-diphosphoundecaprenyl-N-acetylglucosamine in the intracellular. MNXR62355_i (EC 2.4.1.129), no gene assigned.
- H(+) + N-acetylmuramoyl-L-alanyl-D-glutamyl-L-lysyl-D-alanine-diphosphoundecaprenyl-N-acetylglucosamine + NH4(+) ⇌ H(+) + N-acetylmuramoyl-L-alanyl-D-isoglutaminyl-L-lysyl-D-alanyl-diphosphoundecaprenyl-N-acetylglucosamine + H2O in the intracellular. MNXR21404_i, no gene assigned.
- H(+) + N-acetylmuramoyl-L-alanyl-D-isoglutaminyl-N-(β-D-asparatyl)-L-lysyl-D-alanine-diphosphoundecaprenyl-N-acetylglucosamine + ADP + phosphate ⇌ N-acetylmuramoyl-L-alanyl-D-isoglutaminyl-L-lysyl-D-alanyl-diphosphoundecaprenyl-N-acetylglucosamine + ATP + D-aspartate(1-) in the intracellular. MNXR21403_i (EC 6.3.1.12), no gene assigned.
- H(+) + N-acetylmuramoyl-L-alanyl-D-isoglutaminyl-N-(β-D-asparatyl)-L-lysyl-D-alanyl-D-alanine-diphosphoundecaprenyl-N-acetylglucosamine + ADP + phosphate ⇌ ATP + undecaprenyldiphospho-N-acetyl-(N-acetylglucosaminyl)muramoyl-L-alanyl-D-isoglutaminyl-L-lysyl-D-alanyl-D-alanine + D-aspartate(1-) in the intracellular. MNXR21401_i (EC 6.3.1.12), no gene assigned.
- H(+) + H2O + undecaprenyldiphospho-N-acetyl-(N-acetylglucosaminyl)muramoyl-L-alanyl-D-isoglutaminyl-L-lysyl-D-alanyl-D-alanine ⇌ H(+) + undecaprenyldiphosphonato-N-acetyl-(N-acetylglucosaminyl)muramoyl-L-alanyl-gamma-D-glutamyl-L-lysyl-D-alanyl-D-alanine + NH4(+) in the intracellular. MNXR21398_i, no gene assigned.
- H(+) + NH4(+) ⇌ NH4(+) in the intracellular. MNXR24226_i, no gene assigned.
- H(+) + 2-iminoacetate + H2O ⇌ NH4(+) + glyoxylate in the intracellular. MNXR62931_i (EC 1.4.3.19), no gene assigned.
- 2 H2O + acetyl-CoA(4-) ⇌ 5 H(+) + CoA + glyoxylate in the intracellular. MNXR22522_i, no gene assigned.
- 3 H(+) + NH4(+) + 2 reduced ferredoxin + 2-oxoglutarate ⇌ 2 oxidized ferredoxin + H2O + L-glutamate in the intracellular. L-glutamate:ferredoxin oxidoreductase (deaminating) (EC 1.4.7.1), encoded by MetaCyc_GJVX_452_MONOMER or MetaCyc_GJVX_453_MONOMER.
- H2O + glycyl-L-glutamate ⇌ glycine + L-glutamate in the intracellular. MNXR63973_i (EC 3.4.13.18), encoded by MetaCyc_GJVX_175_MONOMER.
- H2O + L-alanyl-L-glutamate ⇌ L-alanine zwitterion + L-glutamate in the intracellular. MNXR39728_i (EC 3.4.13.18), encoded by MetaCyc_GJVX_175_MONOMER.
- H2O + ala-thr ⇌ L-threonine zwitterion + L-alanine zwitterion in the intracellular. MNXR63970_i (EC 3.4.13.18), encoded by MetaCyc_GJVX_175_MONOMER.
- glycine + L-alanine zwitterion ⇌ ala-gly + H2O in the intracellular. MNXR63968_i (EC 3.4.13.18), encoded by MetaCyc_GJVX_175_MONOMER.
- H2O + ala-his ⇌ L-histidine zwitterion + L-alanine zwitterion in the intracellular. MNXR63969_i (EC 3.4.13.18), encoded by MetaCyc_GJVX_175_MONOMER.
- H2O + ala-asp ⇌ L-alanine zwitterion + L-aspartate(1-) in the intracellular. MNXR63966_i (EC 3.4.13.18), encoded by MetaCyc_GJVX_175_MONOMER.
- L-cysteine zwitterion + a [ThiI sulfur-carrier protein]-L-cysteine ⇌ a [ThiI sulfur-carrier protein]-S-sulfanylcysteine + L-alanine zwitterion in the intracellular. MNXR49832_i (EC 2.8.1.7), encoded by MetaCyc_GJVX_1331_MONOMER or MetaCyc_GJVX_1374_MONOMER or MetaCyc_GJVX_1396_MONOMER.
- a ThiI sulfur-carrier protein + AMP + a thiocarboxy-adenylated-[ThiS-Protein] ⇌ a [ThiI sulfur-carrier protein]-S-sulfanylcysteine + a carboxy-adenylated-[ThiS sulfur-carrier protein] in the intracellular. MNXR24016_i, no gene assigned.
- diphosphate(3-) + a carboxy-adenylated-[ThiS sulfur-carrier protein] ⇌ a ThiS sulfur-carrier protein + ATP in the intracellular. MNXR24017_i (EC 2.7.7.73), no gene assigned.
- 2-iminoacetate + 1-deoxy-D-xylulose 5-phosphate(2-) + a thiocarboxy-adenylated-[ThiS-Protein] ⇌ a ThiS sulfur-carrier protein + 2 H2O + (R,Z)- 2-(2-carboxy-4-methylthiazol-5(2H)-ylidene)ethyl phosphate in the intracellular. MNXR24802_i (EC 2.8.1.10), no gene assigned.
- L-cysteine zwitterion + an L-cysteine desulfurase ⇌ L-alanine zwitterion + an [L-cysteine desulfurase]-S-sulfanyl-L-cysteine in the intracellular. MNXR24160_i (EC 2.8.1.7), encoded by MetaCyc_GJVX_1331_MONOMER or MetaCyc_GJVX_1374_MONOMER or MetaCyc_GJVX_1396_MONOMER.
- an L-cysteine desulfurase + S-sulfanyl-[acceptor] ⇌ an [L-cysteine desulfurase]-S-sulfanyl-L-cysteine + a sulfur acceptor in the intracellular. MNXR49618_i, encoded by MetaCyc_GJVX_1331_MONOMER or MetaCyc_GJVX_1374_MONOMER or MetaCyc_GJVX_1396_MONOMER.
- H(+) + L-cysteine zwitterion + a sulfur acceptor ⇌ L-alanine zwitterion + S-sulfanyl-[acceptor] in the intracellular. MNXR62633_i (EC 2.8.1.7), encoded by MetaCyc_GJVX_1331_MONOMER or MetaCyc_GJVX_1374_MONOMER or MetaCyc_GJVX_1396_MONOMER.
- H2O + methionine-alanine dipeptide ⇌ L-alanine zwitterion + L-methionine zwitterion in the intracellular. MNXR63974_i (EC 3.4.13.18), encoded by MetaCyc_GJVX_175_MONOMER.
- L-leucine zwitterion + L-alanine zwitterion ⇌ ala-leu + H2O in the intracellular. MNXR14387_i (EC 3.4.11.1, 3.4.11.14, 3.4.11.23, 3.4.13.12, 3.4.13.18, 3.4.13.19, 3.4.13.20), encoded by MetaCyc_GJVX_175_MONOMER.
- H2O + ala-gln ⇌ L-alanine zwitterion + L-glutamine zwitterion in the intracellular. MNXR63967_i (EC 3.4.13.18), encoded by MetaCyc_GJVX_175_MONOMER.
- H2O + gly-gln ⇌ glycine + L-glutamine zwitterion in the intracellular. MNXR63972_i (EC 3.4.13.18), encoded by MetaCyc_GJVX_175_MONOMER.
- L-glutamate + N-acetylglutaminylglutamine amide ⇌ L-glutamine zwitterion + N-acetylglutaminylglutamine in the intracellular. MNXR63001_i, encoded by MetaCyc_GJVX_916_MONOMER.
- H(+) + CoA + H2O + N-acetylglutaminylglutamine ⇌ acetyl-CoA(4-) + 2 L-glutamine zwitterion in the intracellular. MNXR63000_i, no gene assigned.
- acetyl-CoA(4-) + Carboxybiotin-carboxyl-carrier protein ⇌ malonyl-CoA(5-) + Holo-[carboxylase] in the intracellular. Acetyl-CoA:carbon-dioxide ligase (ADP-forming) (EC 6.4.1.2), encoded by accA [LRC_14060] or accD [LRC_14070] or accC [LRC_14080] or accB [LRC_14100].
- ATP + bicarbonate + Holo-[carboxylase] ⇌ Carboxybiotin-carboxyl-carrier protein + ADP + phosphate in the intracellular. biotin-carboxyl-carrier-protein:carbon-dioxide ligase (ADP-forming) (EC 6.3.4.14), encoded by accC [LRC_14080] or accA [LRC_14060] or accD [LRC_14070] or accB [LRC_14100].
- CoA + pyruvate + NAD(+) ⇌ NADH(2-) + CO(2) + acetyl-CoA(4-) in the intracellular. pyruvate:NAD+ 2-oxidoreductase (CoA-acetylating) (EC 1.2.1.-, 1.2.1.51, 1.2.4.1, 1.8.1.4, 2.3.1.12), encoded by pflB [LRC_00330].
- H(+) + NADH(2-) + acetyl-CoA(4-) + acetaldehyde ⇌ CoA + acetoin + NAD(+) in the intracellular. acetyl-CoA:acetoin O-acetyltransferase (EC 2.3.1.190), no gene assigned.
- H(+) + NADH(2-) + 3-methylthiopropanal ⇌ 3-methylthiopropanol + NAD(+) in the intracellular. MNXR22914_i (EC 1.1.1.1), encoded by MetaCyc_GJVX_593_MONOMER.
- H(+) + NADH(2-) + 3alpha,12alpha-dihydroxy-7-oxo-5beta-cholanate ⇌ cholate + NAD(+) in the intracellular. 3alpha,7alpha,12alpha-Trihydroxy-5beta-cholanate:NAD+ 7-oxidoreductase (EC 1.1.1.159), encoded by MetaCyc_GJVX_1465_MONOMER.
- H(+) + 3alpha,7alpha-dihydroxy-12-oxo-5beta-cholanate + NADPH ⇌ cholate + NADP(+) in the intracellular. 3alpha,7alpha,12alpha-trihydroxy-5beta-cholanate:NADP+ 12-oxidoreductase (EC 1.1.1.176), no gene assigned.
- H(+) + NADH(2-) + 3-dehydrocholate ⇌ cholate + NAD(+) in the intracellular. MNXR21502_i (EC 1.1.1.-), no gene assigned.
- H(+) + NADH(2-) + ketone ⇌ a secondary alcohol + NAD(+) in the intracellular. Secondary_alcohol:NAD+ oxidoreductase (EC 1.1.1.1, 1.1.1.-), encoded by MetaCyc_GJVX_593_MONOMER.
- H(+) + NADH(2-) + 3-methoxy-4-hydroxyphenylglycolaldehyde ⇌ 3-methoxy-4-hydroxyphenylglycol + NAD(+) in the intracellular. MNXR21100_i (EC 1.1.1.1), encoded by MetaCyc_GJVX_593_MONOMER.
- phytol + NAD(+) ⇌ phytenal: C20H38O + NADH(2-) + H(+) in the intracellular. RXN66-478, encoded by MetaCyc_GJVX_593_MONOMER.
- H(+) + NADH(2-) + 3-methylbutanal ⇌ isoamylol + NAD(+) in the intracellular. 3-Methylbutanol:NAD(P) oxidoreductase (EC 1.1.1.1, 1.1.1.265), encoded by MetaCyc_GJVX_593_MONOMER.
- H(+) + NADH(2-) + 3-indoleglycolaldehyde ⇌ NAD(+) + indole-3-glycol in the intracellular. MNXR22689_i (EC 1.1.1.1), encoded by MetaCyc_GJVX_593_MONOMER.
- H(+) + NADH(2-) + isobutyraldehyde ⇌ isobutanol + NAD(+) in the intracellular. MNXR22890_i (EC 1.1.1.1), encoded by MetaCyc_GJVX_593_MONOMER.
- H(+) + NADH(2-) + 2-methylbutanal ⇌ 2-methylbutan-1-ol + NAD(+) in the intracellular. MNXR22908_i (EC 1.1.1.1), encoded by MetaCyc_GJVX_593_MONOMER.
- H(+) + NADH(2-) + (5-hydroxyindol-3-yl)acetaldehyde ⇌ NAD(+) + 5-hydroxytryptophol in the intracellular. MNXR21032_i (EC 1.1.1.1), encoded by MetaCyc_GJVX_593_MONOMER.
- NADH(2-) + CO(2) + D-ribulose 5-phosphate(2-) ⇌ 6-phosphonatooxy-D-gluconate + NAD(+) in the intracellular. MNXR22552_i (EC 1.1.1.-), no gene assigned.
- 2 H(+) + NADH(2-) + urate ⇌ 9H-xanthine + H2O + NAD(+) in the intracellular. MNXR26379_i (EC 1.17.1.4), no gene assigned.
- H2O + D-glyceraldehyde 3-phosphate + NAD(+) ⇌ 2 H(+) + NADH(2-) + 3-phospho-D-glycerate in the intracellular. MNXR22555_i (EC 1.2.1.3), encoded by MetaCyc_GJVX_1745_MONOMER or MetaCyc_GJVX_1791_MONOMER.
- NADH(2-) + H2O ⇌ (6S)-6beta-hydroxy-1,4,5,6-tetrahydronicotinamide adenine dinucleotide in the intracellular. MNXR22348_i, no gene assigned.
- NADH(2-) + H2O ⇌ (6R)-6beta-hydroxy-1,4,5,6-tetrahydronicotinamide adenine dinucleotide in the intracellular. MNXR22349_i, no gene assigned.
- H2O + NAD(+) + 3-dimethylsulfoniopropionaldehyde ⇌ 2 H(+) + NADH(2-) + S,S-dimethyl-beta-propiothetin in the intracellular. MNXR24001_i (EC 1.2.1.3), encoded by MetaCyc_GJVX_1745_MONOMER or MetaCyc_GJVX_1791_MONOMER.
- H2O + fatty aldehyde + NAD(+) ⇌ 2 H(+) + NADH(2-) + a 2,3,4-saturated fatty acid in the intracellular. MNXR64144_i (EC 1.2.1.-), encoded by MetaCyc_GJVX_1745_MONOMER or MetaCyc_GJVX_1791_MONOMER.
- 2 H(+) + NADH(2-) + (2-trans-6-trans)-farnesoate ⇌ (2E,6E)-farnesal + H2O + NAD(+) in the intracellular. MNXR62414_i (EC 1.2.1.3), encoded by MetaCyc_GJVX_1745_MONOMER or MetaCyc_GJVX_1791_MONOMER.
- phytenal: C20H38O + NAD(+) + H2O ⇌ phytenate: C20H37O2 + NADH(2-) + 2 H(+) in the intracellular. RXN66-479, no gene assigned.
- H2O + fatty aldehyde + NAD(+) ⇌ H(+) + NADH(2-) + fatty acid anion in the intracellular. MNXR63220_i (EC 1.2.1.3), encoded by MetaCyc_GJVX_1745_MONOMER or MetaCyc_GJVX_1791_MONOMER.
- H2O + acyl-CoA ⇌ H(+) + CoA + fatty acid anion in the intracellular. Acyl-CoA hydrolase (EC 3.1.2.18, 3.1.2.19, 3.1.2.20), encoded by MetaCyc_GJVX_35_MONOMER.
- H2O + monocarboxylic acid amide ⇌ H(+) + NH4(+) + fatty acid anion in the intracellular. Monocarboxylic acid amide amidohydrolase (EC 3.5.1.4), encoded by MetaCyc_GJVX_22_MONOMER.
- H(+) + fatty acid anion + phosphate ⇌ acyl monophosphate + H2O in the intracellular. Acyl phosphate phosphohydrolase (EC 3.6.1.7), encoded by MetaCyc_GJVX_1102_MONOMER or MetaCyc_GJVX_1432_MONOMER.
- H2O + 4-aminoimidazole ⇌ 2 H(+) + NH4(+) + 4-imidazolone in the intracellular. MNXR37249_i (EC 3.5.4.8), no gene assigned.
- H(+) + H2O + 4-imidazolone ⇌ N-formimidoylglycine zwitterion in the intracellular. MNXR37275_i (EC 3.5.2.-), no gene assigned.
- a [glycine-cleavage complex H protein] N6-aminomethyldihydrolipoyl-L-lysine + (6S)-5,6,7,8-tetrahydrofolate ⇌ a [glycine-cleavage complex H protein] N6-dihydrolipoyl-L-lysine + NH4(+) + (6R)-5,10-methylenetetrahydrofolate in the intracellular. MNXR20390_i (EC 2.1.2.10), no gene assigned.
- H(+) + NADH(2-) + a [glycine-cleavage complex H protein] N6-lipoyl-L-lysine ⇌ a [glycine-cleavage complex H protein] N6-dihydrolipoyl-L-lysine + NAD(+) in the intracellular. MNXR23378_i (EC 1.8.1.4), no gene assigned.
- H2O + octanal + NAD(+) ⇌ 2 H(+) + NADH(2-) + octanoate in the intracellular. MNXR20704_i (EC 1.2.1.3), no gene assigned.
- H2O + fatty aldehyde + NAD(+) ⇌ 2 H(+) + NADH(2-) + a straight chain 2,3,4-saturated fatty acid in the intracellular. MNXR64148_i (EC 1.2.1.-), no gene assigned.
- H(+) + NADH(2-) + a trans dodec-2-enoyl-[acp] ⇌ a dodecanoyl-[acp] + NAD(+) in the intracellular. MNXR23952_i (EC 1.3.1.9), encoded by MetaCyc_GJVX_1458_MONOMER.
- CO(2) + a 3-oxo-myristoyl-[acp] + holo-[acyl-carrier protein] ⇌ a dodecanoyl-[acp] + a malonyl-[acp] in the intracellular. MNXR37884_i (EC 2.3.1.41), no gene assigned.
- a 3-oxo-cis-Δ7-tetradecenoyl-[acp] + CO(2) + holo-[acyl-carrier protein] ⇌ a cis-Δ5-dodecenoyl-[acp] + a malonyl-[acp] in the intracellular. MNXR37315_i (EC 2.3.1.41), no gene assigned.
- H(+) + a trans-Δ3-cis-Δ5-dodecenoyl-[acp] + NADPH ⇌ a cis-Δ5-dodecenoyl-[acp] + NADP(+) in the intracellular. MNXR24132_i (EC 1.3.1.10), no gene assigned.
- H(+) + 3alpha,7alpha-dihydroxy-12-oxo-5beta-cholanate + NADPH ⇌ 3alpha,7alpha,12beta-trihydroxy-5beta-cholanate + NADP(+) in the intracellular. 12beta-hydroxysteroid:NADP+ 12-oxidoreductase (EC 1.1.1.238), no gene assigned.
- H(+) + a cis,cis-delta9,21-3-oxo-C40:2-[acp] + NADPH ⇌ a cis,cis-delta9,21-3-hydroxyC40:2-[acp] + NADP(+) in the intracellular. MNXR64037_i (EC 1.1.1.100), encoded by MetaCyc_GJVX_834_MONOMER or MetaCyc_GJVX_1465_MONOMER.
- H(+) + NADPH + a 3-oxo-octanoyl-[acp] ⇌ a (R)-3-hydroxyoctanoyl-[acp] + NADP(+) in the intracellular. MNXR23868_i (EC 1.1.1.100), encoded by MetaCyc_GJVX_834_MONOMER or MetaCyc_GJVX_1465_MONOMER.
- H2O + a trans oct-2-enoyl-[acp] ⇌ a (R)-3-hydroxyoctanoyl-[acp] in the intracellular. MNXR20007_i (EC 4.2.1.59), no gene assigned.
- NADPH + a 3-oxo-behenoyl-[acp] ⇌ NADP(+) + a (R)-3-hydroxybehenoyl-[acp] in the intracellular. MNXR24442_i (EC 1.1.1.100), encoded by MetaCyc_GJVX_834_MONOMER or MetaCyc_GJVX_1465_MONOMER.
- H(+) + a cis,cis-delta13,31-3-oxo-C50:2-[acp] + NADPH ⇌ a cis,cis-delta13,31-3-hydroxy C50:2-[acp] + NADP(+) in the intracellular. MNXR64011_i (EC 1.1.1.100), encoded by MetaCyc_GJVX_834_MONOMER or MetaCyc_GJVX_1465_MONOMER.
- H(+) + aldehyde + NADPH ⇌ NADP(+) + a primary alcohol in the intracellular. primary_alcohol:NADP+ oxidoreductase (EC 1.1.1.2, 1.1.1.71), encoded by MetaCyc_GJVX_593_MONOMER.
- a primary alcohol + 2 an oxidized cytochrome c550 ⇌ aldehyde + 2 a reduced cytochrome c550 in the intracellular. MNXR37387_i (EC 1.1.2.8), encoded by MetaCyc_GJVX_593_MONOMER.
- a primary alcohol + an oxidized azurin ⇌ aldehyde + a reduced azurin in the intracellular. alcohol:azurin oxidoreductase (EC 1.1.9.1), encoded by MetaCyc_GJVX_593_MONOMER.
- 2 an oxidized cytochrome cL + a primary alcohol ⇌ 2 a reduced cytochrome cL + aldehyde in the intracellular. MNXR37386_i (EC 1.1.2.7), encoded by MetaCyc_GJVX_593_MONOMER.
- H2O + glycerol 1-phosphodiester ⇌ H(+) + sn-glycerol 3-phosphate(2-) + a primary alcohol in the intracellular. Glycerophosphodiester glycerophosphohydrolase (EC 3.1.4.46), encoded by MetaCyc_GJVX_1384_MONOMER or MetaCyc_GJVX_1766_MONOMER.
- sn-glycerol 1-phosphate(2-) + a diacylglycerol prolipoprotein ⇌ a prolipoprotein + sn-glycerol 3-phosphate(2-) in the intracellular. MNXR63856_i, encoded by MetaCyc_GJVX_657_MONOMER.
- a prolipoprotein + H2O ⇌ a cleaved lipoprotein signal peptide + lipoprotein in the intracellular. MNXR61799_i (EC 3.4.23.36), encoded by MetaCyc_GJVX_971_MONOMER.
- L-glutamine residue + sn-glycerol 3-phosphate(2-) ⇌ an ubiquinol + glycerone phosphate in the intracellular. MNXR63900_i (EC 1.1.5.3), no gene assigned.
- ethanol + L-glutamine residue ⇌ an ubiquinol + acetaldehyde in the intracellular. MNXR62271_i (EC 1.1.5.5), encoded by MetaCyc_GJVX_593_MONOMER.
- (S)-dihydroorotate + L-glutamine residue ⇌ an ubiquinol + orotate in the intracellular. MNXR63948_i (EC 1.3.5.2, 1.3.99.11), encoded by MetaCyc_GJVX_978_MONOMER.
- beta-D-glucose + L-glutamine residue ⇌ an ubiquinol + D-glucono-1,5-lactone in the intracellular. MNXR61961_i (EC 1.1.5.2), no gene assigned.
- H(+) + 2 H2O + hydrogen peroxide + quinolinate(2-) + phosphate ⇌ dioxygen + L-aspartate(1-) + glycerone phosphate in the intracellular. MNXR20684_i, encoded by MetaCyc_GJVX_564_MONOMER.
- H2O + gly-asp ⇌ glycine + L-aspartate(1-) in the intracellular. MNXR63975_i (EC 3.4.13.18), encoded by MetaCyc_GJVX_175_MONOMER.
- H(+) + succinate(2-) + Iminoaspartate ⇌ L-aspartate(1-) + fumarate(2-) in the intracellular. MNXR55084_i (EC 1.4.3.-, 1.4.3.16), encoded by MetaCyc_GJVX_565_MONOMER.
- H(+) + canavaninosuccinate + diphosphate(3-) + AMP ⇌ O-ureidohomoserine + ATP + L-aspartate(1-) in the intracellular. MNXR20784_i (EC 6.3.4.5), encoded by MetaCyc_GJVX_488_MONOMER.
- carbamoyl phosphate(2-) + L-canaline ⇌ O-ureidohomoserine + phosphate in the intracellular. MNXR23556_i (EC 2.1.3.-), encoded by MetaCyc_GJVX_1857_MONOMER.
- an L-amino acid + L-aspartate(1-) ⇌ a dipetide with aspartate at N-terminal + H2O in the intracellular. MNXR36924_i (EC 3.4.13.21), encoded by MetaCyc_GJVX_927_MONOMER or MetaCyc_GJVX_1718_MONOMER.
- AH2 + fumarate(2-) ⇌ succinate(2-) + an oxidized electron acceptor in the intracellular. succinate:acceptor oxidoreductase (EC 1.3.99.1), encoded by LRC_RS01705 [LRC_03210].
- 2 H(+) + 2-iminoacetate + 5'-deoxyadenosine + L-methionine zwitterion + 4-methylphenol + an oxidized electron acceptor ⇌ S-adenosyl-L-methionine + AH2 + L-tyrosine zwitterion in the intracellular. MNXR57578_i (EC 4.1.99.19), no gene assigned.
- pyruvate + AH2 ⇌ (S)-lactate + an oxidized electron acceptor in the intracellular. MNXR62000_i, encoded by MetaCyc_GJVX_362_MONOMER.
- (S)-lactate + 2 ferricytochrome c ⇌ 2 a reduced c-type cytochrome + pyruvate in the intracellular. MNXR61999_i (EC 1.1.2.3), encoded by MetaCyc_GJVX_362_MONOMER.
- pyruvate + glycerone phosphate ⇌ glycerone + phosphoenolpyruvate in the intracellular. Phosphoenolpyruvate:glycerone phosphotransferase (EC 2.7.1.121), encoded by MetaCyc_GJVX_1847_MONOMER or MetaCyc_GJVX_1848_MONOMER.
- pyruvate + 3'-phospho-L-histidine ⇌ a [protein]-L-histidine + phosphoenolpyruvate in the intracellular. MNXR61613_i (EC 2.7.3.9), encoded by MetaCyc_GJVX_731_MONOMER.
- oxaloacetate + phosphate ⇌ bicarbonate + phosphoenolpyruvate in the intracellular. MNXR6776_i (EC 4.1.1.31), no gene assigned.
- H(+) + ADP + phosphate + malonyl-CoA ⇌ acetyl-CoA(4-) + ATP + bicarbonate in the intracellular. MNXR61852_i (EC 6.4.1.2), encoded by MetaCyc_GJVX_1459_MONOMER or MetaCyc_GJVX_1460_MONOMER or MetaCyc_GJVX_1461_MONOMER or MetaCyc_GJVX_1463_MONOMER.
- H(+) + a carboxylated-biotinylated [BCCP dimer] + ADP + phosphate ⇌ ATP + bicarbonate + a biotinylated [BCCP dimer] in the intracellular. MNXR20175_i (EC 6.3.4.14), encoded by MetaCyc_GJVX_1461_MONOMER.
- 2 H(+) + carbamoyl phosphate(2-) + 2 ADP + phosphate ⇌ NH4(+) + 2 ATP + bicarbonate in the intracellular. R07641 (EC 6.3.4.16, 6.3.5.5), encoded by MetaCyc_GJVX_976_MONOMER or MetaCyc_GJVX_977_MONOMER.
- H(+) + diphosphate(3-) + N-acetylmuramoyl-L-alanyl-D-isoglutaminyl-N-(β-D-asparaginyl)-L-lysyl-D-alanyl-D-alanine-diphosphoundecaprenyl-N-acetylglucosamine + AMP ⇌ N-acetylmuramoyl-L-alanyl-D-isoglutaminyl-N-(β-D-asparatyl)-L-lysyl-D-alanyl-D-alanine-diphosphoundecaprenyl-N-acetylglucosamine + NH4(+) + ATP in the intracellular. MNXR21397_i (EC 6.3.1.-), encoded by MetaCyc_GJVX_1355_MONOMER or MetaCyc_GJVX_1532_MONOMER.
- a biotinylated [BCCP dimer] + malonyl-CoA ⇌ a carboxylated-biotinylated [BCCP dimer] + acetyl-CoA(4-) in the intracellular. MNXR63875_i (EC 6.4.1.2), encoded by MetaCyc_GJVX_1459_MONOMER or MetaCyc_GJVX_1460_MONOMER.
- CoA + 1-O-acetylmaltose ⇌ acetyl-CoA(4-) + beta-maltose in the intracellular. MNXR37180_i (EC 2.3.1.79), encoded by MetaCyc_GJVX_1634_MONOMER.
- H2O + alpha-maltotriose ⇌ beta-maltose + alpha-D-glucose in the intracellular. MNXR39720_i (EC 3.2.1.20), encoded by MetaCyc_GJVX_1600_MONOMER.
- beta-D-glucose + alpha-maltotetraose ⇌ alpha-maltotriose + beta-maltose in the intracellular. MNXR39730_i (EC 2.4.1.25), no gene assigned.
- starch + H2O ⇌ glucose + beta-maltose in the intracellular. MNXR61672_i (EC 3.2.1.1), encoded by MetaCyc_GJVX_489_MONOMER or MetaCyc_GJVX_1600_MONOMER.
- starch + H2O ⇌ D-glucopyranose + linear maltodextrin + beta-maltose in the intracellular. MNXR62565_i (EC 3.2.1.-), encoded by MetaCyc_GJVX_489_MONOMER or MetaCyc_GJVX_1600_MONOMER.
- H2O + cyclomaltodextrin ⇌ linear maltodextrin in the intracellular. MNXR61910_i (EC 3.2.1.54), encoded by MetaCyc_GJVX_1939_MONOMER or MetaCyc_GJVX_1944_MONOMER.
- H2O + glycogen ⇌ linear maltodextrin in the intracellular. MNXR63227_i (EC 3.2.1.68), no gene assigned.
- linear maltodextrin ⇌ a maltooligosyl-trehalose in the intracellular. MNXR61837_i (EC 5.4.99.15), no gene assigned.
- alpha,alpha-trehalose + linear maltodextrin ⇌ a maltooligosyl-trehalose in the intracellular. MNXR61690_i (EC 3.2.1.141), encoded by MetaCyc_GJVX_489_MONOMER or MetaCyc_GJVX_1600_MONOMER.
- linear maltodextrin + phosphate ⇌ linear maltodextrin + alpha-D-glucose 1-phosphate(2-) in the intracellular. 1,4-alpha-D-Glucan:orthophosphate alpha-D-glucosyltransferase (EC 2.4.1.1), encoded by MetaCyc_GJVX_656_MONOMER.
- beta-D-glucose 1-phosphate(2-) ⇌ alpha-D-glucose 1-phosphate(2-) in the intracellular. MNXR37313_i, no gene assigned.
- H2O + alpha-D-glucose 1-phosphate(2-) ⇌ D-glucopyranose + phosphate in the intracellular. D-Glucose-1-phosphate phosphohydrolase (EC 3.1.3.10), no gene assigned.
- phosphate + alpha-D-glucose ⇌ alpha-D-glucose 1-phosphate(2-) + alpha-D-glucose in the intracellular. MNXR63885_i (EC 2.4.1.1), encoded by MetaCyc_GJVX_656_MONOMER.
- ADP + alpha-D-glucose ⇌ ADP-D-glucose + alpha-D-glucose in the intracellular. MNXR61972_i (EC 2.4.1.21), encoded by MetaCyc_GJVX_1602_MONOMER.
- alpha-D-glucose ⇌ glycogen in the intracellular. MNXR61970_i (EC 2.4.1.18), encoded by MetaCyc_GJVX_1605_MONOMER.
- alpha-maltotetraose + alpha-D-glucose 1-phosphate(2-) ⇌ glycogen + phosphate in the intracellular. MNXR37145_i (EC 2.4.1.1), encoded by MetaCyc_GJVX_656_MONOMER.
- limit dextrin + alpha-D-glucose 1-phosphate(2-) ⇌ glycogen + phosphate in the intracellular. MNXR61973_i (EC 2.4.1.1), encoded by MetaCyc_GJVX_656_MONOMER.
- H2O + alpha-D-glucose ⇌ alpha-maltohexaose + alpha-D-glucose in the intracellular. MNXR61734_i (EC 3.2.1.1, 3.2.1.98), encoded by MetaCyc_GJVX_489_MONOMER or MetaCyc_GJVX_1600_MONOMER.
- H2O + alpha-D-glucose ⇌ alpha-maltopentaose + alpha-D-glucose in the intracellular. MNXR61869_i (EC 3.2.1.1), encoded by MetaCyc_GJVX_489_MONOMER or MetaCyc_GJVX_1600_MONOMER.
- alpha-maltotriose + alpha-D-glucose 1-phosphate(2-) ⇌ alpha-maltotetraose + phosphate in the intracellular. MNXR39737_i (EC 2.4.1.1), encoded by MetaCyc_GJVX_656_MONOMER.
- H2O + limit dextrin ⇌ alpha-maltotetraose + a debranched limit dextrin in the intracellular. MNXR63884_i (EC 3.2.1.33), no gene assigned.